Inorganic Ion Transport and Metabolism in Acinetobacter equi
Subsystem of KBase model GCF_001307195.1, a genome-scale metabolic model of Acinetobacter equi. It holds 13 reactions and 19 genes.
The model file names no subsystems; reactions are grouped by the subsystem or pathway that their identifiers have in BiGG, VMH, KEGG or MetaCyc, so a group may be only a fragment of its pathway.

- H+ [extracellular space] + Nitrite [extracellular space] <=> H+ [cytosol] + Nitrite [cytosol]. nitrite transport in via proton symport, reversible, encoded by AOY20_RS09505 and AOY20_RS06875 and AOY20_RS09500.
- H2O [cytosol] + ATP [cytosol] + Cd2+ [cytosol] => ADP [cytosol] + Phosphate [cytosol] + H+ [cytosol] + Cd2+ [extracellular space]. Cadmium-translocating P-type ATPase (EC 3.6.3.3, 3.6.3.46, 3.A.3.-.-), encoded by AOY20_RS12360 and AOY20_RS13335.
- O2 + FMNH2 + Sulfoacetate => H2O + Glyoxalate + FMN + H+ + Sulfite in the cytosol. FMNH2-dependent monooxygenase (sulfoacetate), encoded by AOY20_RS04240.
- H2O [cytosol] + ATP [cytosol] + Fe2+ [extracellular space] => ADP [cytosol] + Phosphate [cytosol] + H+ [cytosol] + Fe2+ [cytosol]. iron (II) transport via ABC system, encoded by AOY20_RS02955.
- H2O [cytosol] + ATP [cytosol] + Phosphate [extracellular space] <=> ADP [cytosol] + 2 Phosphate [cytosol] + H+ [cytosol]. phosphate-transporting ATPase (EC 3.6.3.27, 3.A.1.7.-, 7.3.2.1), encoded by AOY20_RS03145 and AOY20_RS08455 and AOY20_RS08450 and AOY20_RS08465 and AOY20_RS08460.
- H2O [cytosol] + ATP [cytosol] + Zn2+ [extracellular space] => ADP [cytosol] + Phosphate [cytosol] + Zn2+ [cytosol] + H+ [cytosol]. zinc transport via ABC system (EC 3.A.1.15.-, 7.2.2.s), encoded by AOY20_RS03325 and AOY20_RS03340 and AOY20_RS03335.
- O2 + Taurine + FMNH2 => H2O + FMN + H+ + Sulfite + Aminoacetaldehyde in the cytosol. FMN-dependent monooxygenase (taurine) (EC 1.14.14.5), encoded by AOY20_RS04240.
- H2O [cytosol] + ATP [cytosol] + Sulfate [extracellular space] => ADP [cytosol] + Phosphate [cytosol] + Sulfate [cytosol] + H+ [cytosol]. sulfate-transporting ATPase (EC 3.6.3.25), encoded by AOY20_RS13695 and AOY20_RS13700 and AOY20_RS13680 and AOY20_RS13690.
- H2O [cytosol] + ATP [cytosol] + fe3 [extracellular space] => ADP [cytosol] + Phosphate [cytosol] + H+ [cytosol] + fe3 [cytosol]. ATP phosphohydrolase (ferric-ion-transporting) (EC 3.6.3.30, 7.2.2.e), no gene assigned.
- H2O [cytosol] + ATP [cytosol] + Hg2+ [cytosol] => ADP [cytosol] + Phosphate [cytosol] + H+ [cytosol] + Hg2+ [extracellular space]. Mercury (Hg+2) ABC transporter, encoded by AOY20_RS12360 and AOY20_RS13335.
- O2 + FMNH2 + ethanesulfonate => H2O + FMN + H+ + Acetaldehyde + Sulfite in the cytosol. FMNH2-dependent monooxygenase (ethanesulfonate), encoded by AOY20_RS04240.
- H2O [cytosol] + ATP [cytosol] + H2S2O3 [extracellular space] => ADP [cytosol] + Phosphate [cytosol] + H+ [cytosol] + H2S2O3 [cytosol]. thiosulfate transport via ABC system (EC 3.6.3.25, 7.3.2.d), encoded by AOY20_RS13680 or AOY20_RS13700.
- O2 + FMNH2 + Isethionate => H2O + FMN + H+ + Sulfite + Glycolaldehyde in the cytosol. FMNH2-dependent monooxygenase (EC 1.14.14.5), encoded by AOY20_RS04240.